Cardiolipin Biosynthesis CL(a-15:0/a-17:0/i-18:0/i-20:0) (PW432491)

Organism: Mus musculus
Category: Metabolic
Propagated by homology from PW372644

Description:
Cardiolipin (CL) is an important component of the inner mitochondrial membrane where it constitutes about 20% of the total lipid composition. It is essential for the optimal function of numerous enzymes that are involved in mitochondrial energy metabolism (Wikipedia). Cardiolipin biosynthesis occurs mainly in the mitochondria, but there also exists an alternative synthesis route for CDP-diacylglycerol that takes place in the endoplasmic reticulum. This second route may supplement this pathway. All membrane-localized enzymes are coloured dark green in the image. First, dihydroxyacetone phosphate (or glycerone phosphate) from glycolysis is used by the cytosolic enzyme glycerol-3-phosphate dehydrogenase [NAD(+)] to synthesize sn-glycerol 3-phosphate. Second, the mitochondrial outer membrane enzyme glycerol-3-phosphate acyltransferase esterifies an acyl-group to the sn-1 position of sn-glycerol 3-phosphate to form 1-acyl-sn-glycerol 3-phosphate (lysophosphatidic acid or LPA). Third, the enzyme 1-acyl-sn-glycerol-3-phosphate acyltransferase converts LPA into phosphatidic acid (PA or 1,2-diacyl-sn-glycerol 3-phosphate) by esterifying an acyl-group to the sn-2 position of the glycerol backbone. PA is then transferred to the inner mitochondrial membrane to continue cardiolipin synthesis. Fourth, magnesium-dependent phosphatidate cytidylyltransferase catalyzes the conversion of PA into CDP-diacylglycerol. Fifth, CDP-diacylglycerol--glycerol-3-phosphate 3-phosphatidyltransferase synthesizes phosphatidylglycerophosphate (PGP). Sixth, phosphatidylglycerophosphatase and protein-tyrosine phosphatase dephosphorylates PGP to form phosphatidylglycerol (PG). Last, cardiolipin synthase catalyzes the synthesis of cardiolipin by transferring a phosphatidyl group from a second CDP-diacylglycerol to PG. It requires a divalent metal cation cofactor.

Reactions among these elements:
1. Dihydroxyacetone phosphate + NADH => Glycerol 3-phosphate + NAD; catalysed by Glycerol-3-phosphate dehydrogenase [NAD(+)], cytoplasmic (Gpd1)

Proteins:
Glycerol-3-phosphate dehydrogenase [NAD(+)], cytoplasmic (Gpd1, P13707); Glycerol-3-phosphate dehydrogenase [NAD(+)], cytoplasmic (Gpd1, Q5DTS5); 1-Acyl-sn-glycerol-3-phosphate acyltransferase epsilon (Agpat5, Q9D1E8); 1-acyl-sn-glycerol-3-phosphate acyltransferase epsilon (Agpat5, Q8CGN6); Phosphatidate cytidylyltransferase 2 (Cds2, Q99L43); Phosphatidate cytidylyltransferase 2 (Cds2, Q6NSU1); CDP-diacylglycerol--glycerol-3-phosphate 3-phosphatidyltransferase, mitochondrial (Pgs1, Q8BHF7); CDP-diacylglycerol--glycerol-3-phosphate 3-phosphatidyltransferase, mitochondrial (Pgs1, Q8R4R7); Phosphatidylglycerophosphatase and protein-tyrosine phosphatase 1 (Ptpmt1, Q66GT5); Phosphatidylglycerophosphatase and protein-tyrosine phosphatase 1 (Ptpmt1, Q9D622); Glycerol-3-phosphate acyltransferase; Cardiolipin synthase

Genes in the diagram:
Gpam, Crls1

Metabolites:
Anteisoheptadecanoyl-CoA; Anteisopentadecanoyl-CoA; CDP-DG(a-15:0/a-17:0); CDP-DG(i-18:0/i-20:0); Coenzyme A; Cytidine monophosphate; Cytidine triphosphate; Dihydroxyacetone phosphate; Glycerol 3-phosphate; Hydrogen Ion; NAD; NADH; PG(16:0/16:0); Phosphate; Pyrophosphate; Water